Lysine degradation in Clostridioides difficile R20291
Subsystem of Clostridium difficile R20291 (csbl/Jenior_CdifficileGENRE_2021), a genome-scale metabolic model of Clostridioides difficile R20291. It holds 3 reactions and 4 genes.
The model file names no subsystems; reactions are grouped by the subsystem or pathway that their identifiers have in BiGG, VMH, KEGG or MetaCyc, so a group may be only a fragment of its pathway.

- H2O + NADP + Lysopine <-> NADPH + Pyruvate + L-Lysine + H+ in the cytosol. N2-(D-1-carboxylethyl)-L-lysine:NADP+ oxidoreductase (L-lysine-forming) (EC 1.5.1.16), encoded by 645463.3.peg.1423 or 645463.3.peg.3335.
- L-Lysine + H+ -> CO2 + Cadaverine in the cytosol. L-lysine carboxy-lyase (cadaverine-forming) (EC 4.1.1.18), encoded by 645463.3.peg.878.
- NADPH + H+ + Crotonyl-CoA -> NADP + Butyryl-CoA in the cytosol. Butyryl-CoA dehydrgenase (EC 1.3.1.38, 1.3.1.86), encoded by 645463.3.peg.976.

Genes: 645463.3.peg.878, 645463.3.peg.1423, 645463.3.peg.3335, 645463.3.peg.976